One subsystem of Enterobacter_aerogenes_KCTC_2190_SEED_model (auz107/DS_Lab), a genome-scale metabolic model of Klebsiella aerogenes KCTC 2190: 5 reactions and 7 genes.
The model file names no subsystems; reactions are grouped by the subsystem or pathway that their identifiers have in BiGG, VMH, KEGG or MetaCyc, so a group may be only a fragment of its pathway.

- H2O + Glycerophosphoethanolamine -> Aminoethanol + Glycerol-3-phosphate in the cytosol_0. sn-Glycero-3-phosphoethanolamine glycerophosphohydrolase (EC 3.1.4.2), encoded by kb|g.55.peg.4229 or (kb|g.55.peg.1175 or kb|g.55.peg.971).
- FAD + Glycerol-3-phosphate <-> FADH2 + Glycerone-phosphate in the cytosol_0. sn-Glycerol-3-phosphate:(acceptor) 2-oxidoreductase (EC 1.1.99.5), encoded by kb|g.55.peg.4666 or kb|g.55.peg.319 or kb|g.55.peg.4792.
- NADP + Glycerol-3-phosphate <-> H+ + Glycerone-phosphate + NADPH in the cytosol_0. sn-Glycerol-3-phosphate:NADP+ 2-oxidoreductase (EC 1.1.1.261), encoded by kb|g.55.peg.913.
- Glycerol-3-phosphate + NAD <-> H+ + NADH + Glycerone-phosphate in the cytosol_0. sn-Glycerol-3-phosphate:NAD+ 2-oxidoreductase (EC 1.1.1.8), encoded by kb|g.55.peg.913.
- Glycerophosphocholine + H2O -> Glycerol-3-phosphate + Choline in the cytosol_0. sn-Glycero-3-phosphocholine glycerophosphohydrolase (EC 3.1.4.2), encoded by kb|g.55.peg.4229 or (kb|g.55.peg.1175 or kb|g.55.peg.971).

Genes: kb|g.55.peg.4229, kb|g.55.peg.1175, kb|g.55.peg.971, kb|g.55.peg.4666, kb|g.55.peg.319, kb|g.55.peg.4792, kb|g.55.peg.913

Subsystem: Glycerophospholipid metabolism